Fructose and mannose metabolism in Meiothermus ruber (strain ATCC 35948 / DSM 1279 / VKM B-1258 / 21)
Subsystem of Path2Models BMID000000140705, a genome-scale metabolic model of Meiothermus ruber (strain ATCC 35948 / DSM 1279 / VKM B-1258 / 21). It holds 13 reactions and 19 genes.
The model assigns no subsystems; reactions are grouped by the KEGG pathway of their KEGG reaction, so a group may be only a fragment of its pathway. Arrows are two-way because the pipeline did not curate directions.

- D-fructofuranose 1,6-bisphosphate(4-) <-> D-glyceraldehyde 3-phosphate + glycerone phosphate in the intracellular. D-fructose-1,6-bisphosphate D-glyceraldehyde-3-phosphate-lyase (glycerone-phosphate-forming) (EC 4.1.2.13), encoded by Mrub_1277 or Mrub_2873 or MetaCyc_GI6U_2924_MONOMER.
- glycerone phosphate <-> D-glyceraldehyde 3-phosphate in the intracellular. D-glyceraldehyde-3-phosphate aldose-ketose-isomerase (EC 5.3.1.1), encoded by Mrub_1520 or MetaCyc_GI6U_1556_MONOMER.
- D-glyceraldehyde + glycerone phosphate <-> D-fructofuranose 1-phosphate(2-) in the intracellular. D-Fructose 1-phosphate D-glyceraldehyde-3-phosphate-lyase (EC 4.1.2.13), encoded by Mrub_1277 or Mrub_2873 or MetaCyc_GI6U_2924_MONOMER.
- H(+) + D-fructofuranose 1,6-bisphosphate(4-) + ADP <-> ATP + D-fructofuranose 1-phosphate(2-) in the intracellular. ATP:D-fructose-1-phosphate 6-phosphotransferase (EC 2.7.1.56), encoded by Mrub_1268 or MetaCyc_GI6U_1297_MONOMER or MetaCyc_GI6U_1304_MONOMER.
- (S)-lactaldehyde + glycerone phosphate <-> L-fuculose 1-phosphate(2-) in the intracellular. L-Fuculose-1-phosphate lactaldehyde-lyase (EC 4.1.2.17), encoded by Mrub_1529.
- H(+) + D-fructofuranose 1,6-bisphosphate(4-) + ADP <-> ATP + beta-D-fructofuranose 6-phosphate(2-) in the intracellular. ATP:D-fructose-6-phosphate 1-phosphotransferase (EC 2.7.1.11), encoded by Mrub_0615 or Mrub_1639 or MetaCyc_GI6U_1304_MONOMER or MetaCyc_GI6U_627_MONOMER.
- H2O + D-fructofuranose 1,6-bisphosphate(4-) <-> beta-D-fructofuranose 6-phosphate(2-) + phosphate in the intracellular. D-Fructose-1,6-bisphosphate 1-phosphohydrolase (EC 3.1.3.11), encoded by Mrub_1639 or Mrub_0615 or MetaCyc_GI6U_1679_MONOMER.
- H(+) + ADP + beta-D-fructofuranose 6-phosphate(2-) <-> beta-D-fructofuranose + ATP in the intracellular. ATP:D-fructose 6-phosphotransferase (EC 2.7.1.1, 2.7.1.4), encoded by Mrub_0759 or Mrub_2365.
- alpha-D-glucose <-> beta-D-fructofuranose in the intracellular. alpha-D-Glucose aldose-ketose-isomerase (EC 5.3.1.5), encoded by Mrub_0704.
- beta-D-fructofuranose 6-phosphate(2-) <-> D-mannopyranose 6-phosphate(2-) in the intracellular. D-mannose-6-phosphate aldose-ketose-isomerase (EC 5.3.1.8), encoded by Mrub_2255 or MetaCyc_GI6U_2299_MONOMER.
- alpha-D-mannose 1-phosphate(2-) <-> D-mannopyranose 6-phosphate(2-) in the intracellular. D-mannose 6-phosphate 1,6-phosphomutase (EC 5.4.2.8), encoded by MetaCyc_GI6U_1618_MONOMER.
- H(+) + D-fructofuranose 1,6-bisphosphate(4-) + phosphate <-> diphosphate(3-) + beta-D-fructofuranose 6-phosphate(2-) in the intracellular. diphosphate:D-fructose-6-phosphate 1-phosphotransferase (EC 2.7.1.90), encoded by Mrub_0615 or Mrub_1639.
- H(+) + GTP + alpha-D-mannose 1-phosphate(2-) <-> diphosphate(3-) + GDP-alpha-D-mannose in the intracellular. GTP:alpha-D-mannose-1-phosphate guanylyltransferase (EC 2.7.7.13), no gene assigned.

Genes: Mrub_1277, Mrub_2873, MetaCyc_GI6U_2924_MONOMER, Mrub_1520, MetaCyc_GI6U_1556_MONOMER, Mrub_0615, Mrub_1639, MetaCyc_GI6U_1304_MONOMER, MetaCyc_GI6U_627_MONOMER, MetaCyc_GI6U_1679_MONOMER, Mrub_0704, Mrub_0759, Mrub_2365, Mrub_2255, MetaCyc_GI6U_2299_MONOMER, Mrub_1268, MetaCyc_GI6U_1297_MONOMER, Mrub_1529, MetaCyc_GI6U_1618_MONOMER